AGORA2 Streptococcus pneumoniae GA41538: Cholesterol metabolism
Organism: Streptococcus pneumoniae GA41538
3 reactions and 2 genes.

1. Dimethylallyltranstransferase (DMATT), EC 2.5.1.1
   Dimethylallyl diphosphate + Isopentenyl diphosphate → Geranyl diphosphate + Diphosphate  (cytosol)
   Genes: unknown genes and SPAR72_RS09805 and unknown gene
   Rhea 22411; KEGG R01658; MetaNetX MNXR97512

2. Geranyltranstransferase (GRTT), EC 2.5.1.10
   Geranyl diphosphate + Isopentenyl diphosphate → Farnesyl diphosphate + Diphosphate  (cytosol)
   Genes: unknown genes and SPAR72_RS09805
   Rhea 19364; KEGG R02003; MetaNetX MNXR99634

3. Farnesyltranstransferase (Trans, Trans, Cis-Geranylgeranyl Diphosphate-Generating) (FT), EC 2.5.1.-
   Farnesyl diphosphate + Isopentenyl diphosphate → Diphosphate + trans,trans,cis-Geranylgeranyl diphosphate  (cytosol)
   Genes: SPAR72_RS05620
   MetaNetX MNXR99666